Path2Models BMID000000140867: Selenocompound metabolism
Organism: Gluconobacter oxydans (strain 621H)
9 reactions and 12 genes.
The model assigns no subsystems; reactions are grouped by the KEGG pathway of their KEGG reaction, so a group may be only a fragment of its pathway. Arrows are two-way because the pipeline did not curate directions.

1. Hydrogen selenide:NADP+ oxidoreductase, EC 1.8.1.2, 1.8.1.9
   2 H(+) + 3 H2O + 3 NADP(+) + hydrogen selenide ⇌ 5 H(+) + selenous acid + 3 NADPH  (intracellular)
   Genes: GOX0131 or GOX0631

2. R09367
   H(+) + selenous acid + 4 glutathione ⇌ glutathione disulfide(2-) + 3 H2O + selenodiglutathione(2-)  (intracellular)

3. L-selenocysteine selenide-lyase (L-alanine-forming), EC 4.4.1.16
   H(+) + L-alanine zwitterion + an oxidized electron acceptor + hydrogen selenide ⇌ AH2 + L-selenocysteine zwitterion  (intracellular)
   Genes: GOX0095

4. ATP:selenate adenylyltransferase, EC 2.7.7.4
   2 H(+) + selenic acid + ATP ⇌ 2 H(+) + diphosphate(3-) + adenosine 5'-phosphoselenate  (intracellular)
   Genes: GOX0926 or GOX0927 or MetaCyc_GHB3_925_MONOMER

5. Selenomethionine:tRNAMet ligase (AMP-forming), EC 6.1.1.10
   diphosphate(3-) + AMP + Sem-tRNA(Met) ⇌ L-selenomethionine + ATP + tRNA(Met)  (intracellular)
   Genes: GOX0016

6. 5-methyltetrahydropteroyltri-L-glutamate:L-selenohomocysteine Se-methyltransferase, EC 2.1.1.13, 2.1.1.14
   5 H(+) + L-selenomethionine + tetrahydropteroyltri-L-glutamate(4-) ⇌ 5 H(+) + selenohomocysteine + 5-methyltetrahydropteroyltri-L-glutamate(4-)  (intracellular)
   Genes: GOX2074 or GOX2206 or MetaCyc_GHB3_2204_MONOMER

7. Selenocystathionine L-homocysteine-lyase (deaminating), EC 4.4.1.8
   2 H(+) + NH4(+) + pyruvate + selenohomocysteine ⇌ 2 H(+) + L-selenocystathionine + H2O  (intracellular)
   Genes: GOX0067 or MetaCyc_GHB3_67_MONOMER

8. Se-methyl-L-selenocysteine methaneselenol-lyase (deaminating; pyruvate-forming), EC 4.4.1.16
   H2O + Se-methyl-L-selenocysteine zwitterion ⇌ NH4(+) + pyruvate + methylselenol  (intracellular)
   Genes: GOX0095

9. methaneselenol:NADP+ oxidoreductase, EC 1.8.1.9
   2 H2O + 2 NADP(+) + methylselenol ⇌ 2 H(+) + Methylselenic acid + 2 NADPH  (intracellular)
   Genes: GOX0131 or GOX0631